A KEGG organism pathway
Organism: Wolbachia endosymbiont of Anopheles demeilloni (Prokaryotes > Bacteria > Alphaproteobacteria > Wolbachia)
Genes are placed on KEGG's reference pathway by orthology. The organism may not use every step.

## Reactions
* Phenol => 4-Hydroxybenzoate. 4-Hydroxybenzoate <=> Phenol + CO2 (R01238, EC 4.1.1.61). Catalysed by flavin prenyltransferase: JSQ73_003865.

The pathway described above: Degradation of aromatic compounds - Wolbachia endosymbiont of Anopheles demeilloni
KEGG pathway wep01220
Class: Pathway map
